Pentose and glucuronate interconversions in Veillonella sp.
Subsystem of Veillonella sp. 3_1_44 (cgj-tang/MAMBO_MCMC_run), a genome-scale metabolic model of Veillonella sp.. It holds 3 reactions and 3 genes.
The model file names no subsystems; reactions are grouped by the subsystem or pathway that their identifiers have in BiGG, VMH, KEGG or MetaCyc, so a group may be only a fragment of its pathway.

reaction | equation | compartment | EC | gene rule | PMID
ABTOXy: L-arabinitol:NADP oxidoreductase | L-arabinitol + NADP+ <=> L-arabinose + H+ + NADPH | cytosol | 1.1.1.21 | 0000000.0.peg.1009 [g12] | -
RB5PE: L-ribulose-5-phosphate 3-epimerase | L-Ribulose 5-phosphate <=> L-Xylulose 5-phosphate | cytosol | 5.1.3.22, 5.-.-.- | 457416.3.peg.246 [g444] | -
UDPGDr: UDPglucoseNAD+ oxidoreductase | H2O + 2 NAD+ + UDPglucose <=> 3 H+ + 2 NADH + UDP-D-glucuronate | cytosol | 1.1.1.22 | 0000000.0.peg.84 [g513] | -